iBif452 (opencobra/cobratoolbox): ferroxamine
Organism: an organism or community that the file does not name
5 reactions and 1 gene.

1. ferroxamine transport via ABC system (periplasm)
   ATP_C10H16N5O13P3 [cytosol] + H2O_H2O [cytosol] + ferroxamine [extracellular space] -> ADP_C10H15N5O10P2 [cytosol] + H+ [cytosol] + Phosphate_H3O4P [cytosol] + ferroxamine [cytosol]
   Genes: BIFADO_01254

2. ferroxamine reductase
   Flavin adenine dinucleotide reduced_C27H35N9O15P2 + 2 ferroxamine -> 2 H+ + Flavin adenine dinucleotide oxidized_C27H33N9O15P2 + 2 Fe2+_Fe + 2 ferroxamine minus Fe(3)_C25H46N6O8  (cytosol)
   Genes: BIFADO_01254

3. ferroxamine (minus Fe3) secretion (to periplasm)
   H+ [extracellular space] + ferroxamine minus Fe(3)_C25H46N6O8 [cytosol] -> H+ [cytosol] + ferroxamine minus Fe(3)_C25H46N6O8 [extracellular space]
   Genes: BIFADO_01254

4. ferroxamine reductase
   Reduced FMN_C17H21N4O9P + 2 ferroxamine -> 2 H+ + FMN_C17H21N4O9P + 2 Fe2+_Fe + 2 ferroxamine minus Fe(3)_C25H46N6O8  (cytosol)
   Genes: BIFADO_01254

5. ferroxamine reductase
   Reduced riboflavin_C17H22N4O6 + 2 ferroxamine -> 2 H+ + Riboflavin_C17H20N4O6 + 2 Fe2+_Fe + 2 ferroxamine minus Fe(3)_C25H46N6O8  (cytosol)
   Genes: BIFADO_01254